Histidine metabolism in Escherichia coli B088
Subsystem of Escherichia_7 (cgj-tang/MAMBO_MCMC_run), a genome-scale metabolic model of Escherichia coli B088. It holds 14 reactions and 12 genes.
The model file names no subsystems; reactions are grouped by the subsystem or pathway that their identifiers have in BiGG, VMH, KEGG or MetaCyc, so a group may be only a fragment of its pathway.

1. 5-Amino-2-oxopentanoate:2-oxoglutarate aminotransferase (rxn02320_c0), EC 2.6.1.9
   2-Oxoglutarate + L-histidinol-phosphate <-> L-Glutamate + imidazole acetol-phosphate  (cytosol_0)
   Genes: unknown gene and (fig|550672.3.peg.1743)

2. N-Formimino-L-glutamate formiminohydrolase (rxn01639_c0), EC 3.5.3.8
   L-Glutamate + Formamide -> H2O + N-Formimino-L-glutamate  (cytosol_0)
   Genes: fig|550672.3.peg.4083

3. 5-Formiminotetrahydrofolate:L-glutamate N-formiminotransferase (rxn01641_c0), EC 2.1.2.5
   L-Glutamate + 5-Formiminotetrahydrofolate <-> Tetrahydrofolate + N-Formimino-L-glutamate  (cytosol_0)
   Genes: fig|550672.3.peg.3342

4. 1 5 phospho D ribosyl ATP diphosphate phospho alpha D ribosyl transferase (rxn00789_c0), EC 2.4.2.17
   ATP + PRPP -> PPi + H+ + Phosphoribosyl-ATP  (cytosol_0)
   Genes: fig|550672.3.peg.1741

5. Phosphoribosyl-ATP pyrophosphohydrolase (rxn02834_c0), EC 3.6.1.31
   H2O + Phosphoribosyl-ATP -> PPi + 2 H+ + Phosphoribosyl-AMP  (cytosol_0)
   Genes: (fig|550672.3.peg.1748) and (fig|550672.3.peg.1748)

6. 1-(5-phospho-D-ribosyl)-AMP 1,6-hydrolase (rxn02835_c0), EC 3.5.4.19
   H2O + Phosphoribosyl-AMP <-> phosphoribosylformiminoaicar-phosphate  (cytosol_0)
   Genes: (fig|550672.3.peg.1748) and (fig|550672.3.peg.1748)

7. N 5 Phospho D ribosylformimino 5 amino 1 5 phospho D ribosyl 4 imidazolecarboxamide ketol isomerase (rxn03175_c0), EC 5.3.1.16
   H+ + phosphoribosylformiminoaicar-phosphate <-> phosphoribulosylformimino-AICAR-phosphate  (cytosol_0)
   Genes: fig|550672.3.peg.1746

8. Imidazole-glycerol-3-phosphate synthase (rxn03135_c0), EC 2.4.2.-, 4.1.3.-, 4.3.2.10
   L-Glutamine + phosphoribulosylformimino-AICAR-phosphate -> L-Glutamate + 2 H+ + D-erythro-imidazol-glycerol-phosphate + AICAR  (cytosol_0)
   Genes: (fig|550672.3.peg.1747) and (fig|550672.3.peg.1745)

9. D-erythro-1-(Imidazol-4-yl)glycerol 3-phosphate hydro-lyase (rxn02473_c0), EC 4.2.1.19
   D-erythro-imidazol-glycerol-phosphate -> H2O + imidazole acetol-phosphate  (cytosol_0)
   Genes: fig|550672.3.peg.1744

10. L-Histidinol-phosphate phosphohydrolase (rxn02160_c0), EC 3.1.3.15
   H2O + L-histidinol-phosphate -> Phosphate + L-Histidinol  (cytosol_0)
   Genes: fig|550672.3.peg.1744

11. L-Histidinol:NAD+ oxidoreductase (rxn02159_c0), EC 1.1.1.23
   NAD + L-Histidinol <-> NADH + H+ + L-Histidinal  (cytosol_0)
   Genes: (fig|550672.3.peg.1742) or (fig|550672.3.peg.1742)

12. L-Histidinal:NAD+ oxidoreductase (rxn00863_c0), EC 1.1.1.23
   H2O + NAD + L-Histidinal -> NADH + 2 H+ + L-Histidine  (cytosol_0)
   Genes: (fig|550672.3.peg.1742) or (fig|550672.3.peg.1742)

13. L histidine carboxy lyase histamine forming (rxn00866_c0), EC 4.1.1.22, 4.1.1.28
   H+ + L-Histidine <-> CO2 + Histamine  (cytosol_0)
   Genes: fig|550672.3.peg.4040

14. N-Formyl-L-aspartate amidohydrolase (rxn00376_c0), EC 3.5.1.15, 3.5.1.8
   H2O + N-Formyl-L-aspartate <-> L-Aspartate + Formate  (cytosol_0)
   Genes: fig|550672.3.peg.2620

Genes: fig|550672.3.peg.1743, fig|550672.3.peg.1741, fig|550672.3.peg.1744, fig|550672.3.peg.1742, fig|550672.3.peg.1748, fig|550672.3.peg.1746, fig|550672.3.peg.2620, fig|550672.3.peg.1747, fig|550672.3.peg.1745, fig|550672.3.peg.4083, fig|550672.3.peg.4040, fig|550672.3.peg.3342